Reactions with no subsystem in Pan troglodytes (part 4 of 9)
Subsystem of Bekaert2010_chimpanzee_inferred_metabolic_network (BioModels MODEL1008120000), a genome-scale metabolic model of Pan troglodytes. It holds 682 reactions.

reaction | equation | compartment | EC | gene rule | PMID
ISO_232 | Se-Adenosylselenohomocysteine_C14H20N6O5Se + H2O_H2O -> Selenohomocysteine_C4H9NO2Se + Adenosine_C10H13N5O4 | cytosol | 3.3.1.1 | - | -
ISO_687: thiamine-triphosphatase | Thiamin triphosphate_C12H16N4O10P3S + H2O_H2O -> Phosphate_HO4P + Thiamine diphosphate_C12H16N4O7P2S + H+_H | cytosol | 3.6.1.28 | - | -
ISO_745: GMP synthase | Xanthosine 5'-phosphate_C10H11N4O9P + L-Glutamine_C5H10N2O3 + ATP_C10H12N5O13P3 + H2O_H2O -> GMP_C10H12N5O8P + L-Glutamate_C5H8NO4 + AMP_C10H12N5O7P + 2 H+_H + Diphosphate_HO7P2 | cytosol | 6.3.5.2 | - | -
ISO_90: _3',5'-cyclic-nucleotide phosphodiesterase | cAMP_C10H11N5O6P + H2O_H2O -> AMP_C10H12N5O7P + H+_H | cytosol | 3.1.4.17 | - | -
ISO_849: IMP dehydrogenase | Nicotinamide adenine dinucleotide_C21H26N7O14P2 + IMP_C10H11N4O8P + H2O_H2O -> Xanthosine 5'-phosphate_C10H11N4O9P + H+_H + Nicotinamide adenine dinucleotide - reduced_C21H27N7O14P2 | cytosol | 1.1.1.205 | - | -
ISO_647: hydroxymethylbilane synthase | 4 Porphobilinogen_C10H13N2O4 + H2O_H2O -> 4 Ammonium_H4N + Hydroxymethylbilane_C40H38N4O17 | cytosol | 4.3.1.8 | - | -
ISO_900: uroporphyrinogen-III synthase | Hydroxymethylbilane_C40H38N4O17 -> Uroporphyrinogen III_C40H36N4O16 + H2O_H2O | cytosol | 4.2.1.75 | - | -
ISO_786 | dUDP_C9H11N2O11P2 + H2O_H2O -> Phosphate_HO4P + dUMP_C9H11N2O8P + H+_H | cytosol | 2.7.4.9, 3.6.1.6 | - | -
ISO_377 | cAMP_C10H11N5O6P + 3',5'-Cyclic GMP_C10H11N5O7P + 2 H2O_H2O -> GMP_C10H12N5O8P + AMP_C10H12N5O7P + 2 H+_H | cytosol | 3.1.4.17 | - | -
ISO_922: _3-hydroxyisobutyryl-Coenzyme A hydrolase | 3-Hydroxypropionyl-CoA + H2O_H2O -> Coenzyme A_C21H32N7O16P3S + 3-Hydroxypropanoate + H+_H | cytosol | 3.1.2.4 | - | -
ISO_750 | 2,3-Disphospho-D-glycerate + H2O_H2O -> Phosphate_HO4P + 3-Phospho-D-glycerate | cytosol | 5.4.2.1, 3.1.3.13 | - | -
ISO_616: acid phosphatase (FMN) | FMN_C17H19N4O9P + H2O_H2O -> Riboflavin_C17H20N4O6 + Phosphate_HO4P | cytosol | 3.1.3.2 | - | -
ISO_540: riboflavin kinase | Riboflavin_C17H20N4O6 + ATP_C10H12N5O13P3 -> ADP_C10H12N5O10P2 + FMN_C17H19N4O9P + H+_H | cytosol | 2.7.1.26 | - | -
ISO_733: alkaline phosphatase | Dihydroxyacetone phosphate_C3H5O6P + H2O_H2O -> Phosphate_HO4P + Dihydroxyacetone_C3H6O3 | cytosol | 3.1.3.1 | - | -
ISO_630: phosphoserine phosphatase (L-serine) | O-Phospho-L-serine_C3H6NO6P + H2O_H2O -> L-Serine_C3H7NO3 + Phosphate_HO4P | cytosol | 3.1.3.3 | - | -
ISO_542 | L-Serine_C3H7NO3 + L-Threonine_C4H9NO3 -> 2-Aminoacrylate + 2-Oxobutanoate + Ammonium_H4N + H2O_H2O | cytosol | 4.3.1.19 | - | -
ISO_472 | XTP_C10H11N4O15P3 + dITP_C10H11N4O13P3 + 3 H2O_H2O + ITP_C10H11N4O14P3 -> Xanthosine 5'-phosphate_C10H11N4O9P + dIMP_C10H11N4O7P + IMP_C10H11N4O8P + 3 H+_H + 3 Diphosphate_HO7P2 | cytosol | 3.6.1.19 | - | -
ISO_317: chitinase | chitin_C24H41N3O16 + 2 H2O_H2O -> 3 N-Acetyl-D-glucosamine_C8H15NO6 | cytosol | 3.2.1.14 | - | -
ISO_942 | Maltose_C12H22O11 + Maltotriose_C18H32O16 + 2 H2O_H2O -> Maltose_C12H22O11 + 3 D-Glucose_C6H12O6 | cytosol | 3.2.1.20 | - | -
ISO_18: retinyl ester hydrolase | fatty acid retinol_C20H29OFULLR2CO + H2O_H2O -> Retinol_C20H30O + R total 2 position_CO2FULLR2 + H+_H | cytosol | - | - | -
ISO_439: Lecithin retinol acyltransferase | Phosphatidylcholine (homo sapiens)_C8H18NO4PFULLRCO2FULLR2CO2 + Retinol_C20H30O -> fatty acid retinol_C20H29OFULLR2CO + lysophosphatidylcholine (homo sapiens)_C8H19NO5PFULLRCO2 | cytosol | - | - | -
ISO_95: phosphatidic acid phosphatase | phosphatidic acid (homo sapiens)_C3H5O4PFULLRCO2FULLR2CO2 + H2O_H2O -> diacylglycerol (homo sapiens)_C3H6OFULLRCO2FULLR2CO2 + Phosphate_HO4P | cytosol | 3.1.3.4 | - | -
ISO_261: fumarylacetoacetase | 4-Fumarylacetoacetate + H2O_H2O -> Fumarate_C4H2O4 + Acetoacetate_C4H5O3 + H+_H | cytosol | 3.7.1.2 | - | -
ISO_186: Hydrolase Class ( RXN R02973) | Pantetheine_C11H22N2O4S + H2O_H2O -> (R)-Pantothenate_C9H16NO5 + Cysteamine_C2H8NS | cytosol | - | - | -
ISO_432: pantothenate kinase | (R)-Pantothenate_C9H16NO5 + ATP_C10H12N5O13P3 -> ADP_C10H12N5O10P2 + D-4'-Phosphopantothenate_C9H15NO8P + H+_H | cytosol | 2.7.1.33 | - | -
ISO_852: _5-Oxoproline amidohydrolase (ATP-hydrolysing) (ir) | ATP_C10H12N5O13P3 + 5-Oxoproline + 2 H2O_H2O -> Phosphate_HO4P + L-Glutamate_C5H8NO4 + ADP_C10H12N5O10P2 + H+_H | cytosol | 3.5.2.9 | - | -
ISO_879: Phosphoglycolate phosphatase | H2O_H2O + 2-Phosphoglycolate -> Glycolate_C2H3O3 + Phosphate_HO4P | cytosol | 3.1.3.18 | - | -
ISO_837: beta-D-Glucosyl-2-coumarinate glucohydrolase | H2O_H2O + cis-beta-D-Glucosyl-2-hydroxycinnamate_C15H18O8 -> cis-2-Hydroxy cinnamate_C9H7O3 + D-Glucose_C6H12O6 + H+_H | cytosol | 3.2.1.21 | - | -
ISO_654 | Nicotinamide adenine dinucleotide_C21H26N7O14P2 + Glyoxylate_C2H1O3 + H2O_H2O -> Oxalate_C2O4 + 2 H+_H + Nicotinamide adenine dinucleotide - reduced_C21H27N7O14P2 | cytosol | 1.2.3.5, 1.1.1.27 | - | -
ISO_883 | cAMP_C10H11N5O6P + O-Phospho-L-serine_C3H6NO6P + 2 H2O_H2O -> L-Serine_C3H7NO3 + Phosphate_HO4P + AMP_C10H12N5O7P + H+_H | cytosol | 3.1.3.3, 3.1.4.17 | - | -
ISO_491: choline phosphatase | Phosphatidylcholine (homo sapiens)_C8H18NO4PFULLRCO2FULLR2CO2 + H2O_H2O -> Choline_C5H14NO + phosphatidic acid (homo sapiens)_C3H5O4PFULLRCO2FULLR2CO2 + H+_H | cytosol | 3.1.4.4 | - | -
ISO_318: UDPglucose 6-dehydrogenase | 2 Nicotinamide adenine dinucleotide_C21H26N7O14P2 + UDPglucose_C15H22N2O17P2 + H2O_H2O -> UDP-D-glucuronate_C15H19N2O18P2 + 3 H+_H + 2 Nicotinamide adenine dinucleotide - reduced_C21H27N7O14P2 | cytosol | 1.1.1.22 | - | -
ISO_185: dihydropyrimidinase (5,6-dihydrouracil) | 5,6-dihydrouracil + H2O_H2O -> N-Carbamoyl-beta-alanine_C4H7N2O3 + H+_H | cytosol | 3.5.2.2 | - | -
ISO_4: N-Acetyl-L-aspartate amidohydrolase | H2O_H2O + N-Acetyl-L-aspartate_C6H7NO5 -> Acetate_C2H3O2 + L-Aspartate_C4H6NO4 | cytosol | 3.5.1.15 | - | -
ISO_596: D-sorbitol dehydrogenase (D-fructose producing) | Nicotinamide adenine dinucleotide_C21H26N7O14P2 + D-Sorbitol_C6H14O6 -> D-Fructose_C6H12O6 + H+_H + Nicotinamide adenine dinucleotide - reduced_C21H27N7O14P2 | cytosol | 1.1.1.14 | - | -
ISO_518 | Pyridoxine 5'-phosphate_C8H10NO6P + 2 Selenocysteine_C3H7NO2Se + Dithiothreitol_C4H10O2S2 -> Oxidized dithiothreitol_C4H8O2S2 + 2 Selenide_HSe + 2 L-Alanine_C3H7NO2 + Pyridoxal 5'-phosphate_C8H8NO6P + 2 H+_H | cytosol | 4.4.1.16 | - | -
ISO_636: alanine racemase | L-Alanine_C3H7NO2 <-> D-Alanine_C3H7NO2 | cytosol | 5.1.1.1 | - | -
ISO_139: adenylate cyclase | ATP_C10H12N5O13P3 -> cAMP_C10H11N5O6P + Diphosphate_HO7P2 | cytosol | 4.6.1.1 | - | -
ISO_218: Ceramide kinase | ceramide (homo sapiens)_C18H36NO2FULLRCO + ATP_C10H12N5O13P3 -> ADP_C10H12N5O10P2 + Ceramide 1-phosphate_C18H35NO5PFULLRCO + H+_H | cytosol | 2.7.1.138 | - | -
ISO_907: thiamine diphosphokinase | ATP_C10H12N5O13P3 + Thiamin_C12H17N4OS -> Thiamine diphosphate_C12H16N4O7P2S + AMP_C10H12N5O7P + H+_H | cytosol | 2.7.6.2 | - | -
ISO_224: glutathione synthetase | Glycine_C2H5NO2 + ATP_C10H12N5O13P3 + gamma-L-Glutamyl-L-cysteine_C8H13N2O5S -> Phosphate_HO4P + ADP_C10H12N5O10P2 + Reduced glutathione_C10H16N3O6S + H+_H | cytosol | 6.3.2.3 | - | -
ISO_187: xylulokinase | D-Xylulose_C5H10O5 + ATP_C10H12N5O13P3 -> D-Xylulose 5-phosphate_C5H9O8P + ADP_C10H12N5O10P2 + H+_H | cytosol | 2.7.1.17 | - | -
ISO_99 | Dephospho-CoA_C21H33N7O13P2S + ATP_C10H12N5O13P3 -> Coenzyme A_C21H32N7O16P3S + ADP_C10H12N5O10P2 + H+_H | cytosol | 2.7.1.24, 2.7.7.3 | - | -
ISO_689: Fucokinase | ATP_C10H12N5O13P3 + L-Fucose_C6H12O5 -> L-Fucose 1-phosphate_C6H11O8P + ADP_C10H12N5O10P2 + H+_H | cytosol | 2.7.1.52 | - | -
ISO_555: _5-formethyltetrahydrofolate cyclo-ligase | ATP_C10H12N5O13P3 + 5-Formyltetrahydrofolate -> Phosphate_HO4P + 5,10-Methenyltetrahydrofolate + ADP_C10H12N5O10P2 | cytosol | 6.3.3.2 | - | -
ISO_701 | ATP_C10H12N5O13P3 + 2-(Formamido)-N1-(5-phospho-D-ribosyl)acetamidine -> Phosphate_HO4P + ADP_C10H12N5O10P2 + 5-amino-1-(5-phospho-D-ribosyl)imidazole + 2 H+_H | cytosol | 2.1.2.2, 6.3.3.1, 6.3.4.13 | - | -
ISO_302: galactokinase | ATP_C10H12N5O13P3 + D-Galactose_C6H12O6 -> alpha-D-Galactose 1-phosphate_C6H11O9P + ADP_C10H12N5O10P2 + H+_H | cytosol | 2.7.1.6 | - | -
ISO_25: NAD kinase | Nicotinamide adenine dinucleotide_C21H26N7O14P2 + ATP_C10H12N5O13P3 -> ADP_C10H12N5O10P2 + Nicotinamide adenine dinucleotide phosphate_C21H25N7O17P3 + H+_H | cytosol | 2.7.1.23 | - | -
ISO_289: ribosylnicotinamide kinase | ATP_C10H12N5O13P3 + N-Ribosylnicotinamide_C11H15N2O5 -> NMN_C11H14N2O8P + ADP_C10H12N5O10P2 + H+_H | cytosol | 2.7.1.22 | - | -
ISO_729 | 5-Hydroperoxy-6-trans-8,11,14-cis-eicosatetraenoate + arachidonic acid_C20H31O2 + ATP_C10H12N5O13P3 + O2_O2 -> 5-Hydroperoxy-6-trans-8,11,14-cis-eicosatetraenoate + cAMP_C10H11N5O6P + H2O_H2O + Leukotriene A4_C20H29O3 + Diphosphate_HO7P2 | cytosol | 4.6.1.1, 1.13.11.34 | - | -
ISO_516: acetyl-CoA carboxylase | Bicarbonate_CHO3 + ATP_C10H12N5O13P3 + Acetyl-CoA_C23H34N7O17P3S -> Phosphate_HO4P + Malonyl-CoA_C24H33N7O19P3S + ADP_C10H12N5O10P2 + H+_H | cytosol | 6.4.1.2 | - | -
ISO_802 | D-Ribose_C5H10O5 + 2 ATP_C10H12N5O13P3 + Deoxyribose_C5H10O4 -> alpha-D-Ribose 5-phosphate_C5H9O8P + 2 ADP_C10H12N5O10P2 + 2-Deoxy-D-ribose 5-phosphate_C5H9O7P + 2 H+_H | cytosol | 2.7.1.15 | - | -
ISO_459: Phosphoenolpyruvate carboxykinase (GTP) | Oxaloacetate_C4H2O5 + GTP_C10H12N5O14P3 -> GDP_C10H12N5O11P2 + Phosphoenolpyruvate_C3H2O6P + CO2_CO2 | cytosol | 4.1.1.32 | - | -
ISO_435 | 2 UDPglucose_C15H22N2O17P2 + Dolichol phosphate, human liver homolog_C1080H1758O40P10 + Dolichol phosphate, human uterine homolog_C1025H1670O40P10 -> Dolichyl beta-D-glucosyl phosphate, human liver homolog_C1140H1868O90P10 + 2 UDP_C9H11N2O12P2 + Dolichyl beta-D-glucosyl phosphate, human uterine homolog_C1085H1780O90P10 | cytosol | 2.4.1.117 | - | -
ISO_933: Sphingomyelin synthase (homo sapiens) | ceramide (homo sapiens)_C18H36NO2FULLRCO + Phosphatidylcholine (homo sapiens)_C8H18NO4PFULLRCO2FULLR2CO2 -> diacylglycerol (homo sapiens)_C3H6OFULLRCO2FULLR2CO2 + sphingomyelin (homo sapiens)_C23H48N2O5PFULLRCO | cytosol | - | - | -
ISO_455: monoacylglycerol acyltransferase | monoacylglycerol 2 (homo sapiens)_C3H7O2FULLR2CO2 + R total Coenzyme A_CO2FULLRC21H31N7O15P3S -> Coenzyme A_C21H32N7O16P3S + diacylglycerol (homo sapiens)_C3H6OFULLRCO2FULLR2CO2 | cytosol | - | - | -
ISO_462: glycine N-methyltransferase | Glycine_C2H5NO2 + S-Adenosyl-L-methionine_C15H23N6O5S -> S-Adenosyl-L-homocysteine_C14H20N6O5S + Sarcosine_C3H7NO2 + H+_H | cytosol | 2.1.1.20 | - | -
ISO_940 | Tyramine_C8H12NO + Norepinephrine_C8H12NO3 + 4-Nitrophenol + Dopamine_C8H12NO2 + 4 3'-Phosphoadenylyl sulfate_C10H11N5O13P2S -> 4 Adenosine 3',5'-bisphosphate_C10H11N5O10P2 + Sulfate derivative of norepinephrine_C8H11NO6S + Dopamine 3-O-sulfate_C8H11NO5S + Tyramine O-sulfate_C8H11NO4S + 4-Nitrophenyl sulfate_C6H4NO6S + 4 H+_H | cytosol | 2.8.2.1 | - | -
ISO_736 | Melatonin_C13H16N2O2 + Serotonin_C10H13N2O + 5-Hydroxy-L-tryptophan + 3 O2_O2 -> Formyl-5-hydroxykynurenamine_C10H13N2O3 + 5-Hydroxy-N-formylkynurenine + Formyl-N-acetyl-5-methoxykynurenamine_C13H16N2O4 | cytosol | 1.13.11.42 | - | -
ISO_35: S-Adenosyl-L-methionine:amine N-methyltransferase (srtn) | S-Adenosyl-L-methionine_C15H23N6O5S + Serotonin_C10H13N2O -> S-Adenosyl-L-homocysteine_C14H20N6O5S + N-Methylserotonin_C11H15N2O + H+_H | cytosol | 2.1.1.49 | - | -
ISO_697: Dopachrome tautomerase | L-Dopachrome_C9H6NO4 <-> 5,6-Dihydroxyindole-2-carboxylate | cytosol | 5.3.3.12 | - | -
ISO_291: Tyrosinase | 5,6-Dihydroxyindole-2-carboxylate -> Melanin_C9H6NO4 | cytosol | - | - | -
ISO_764: Tetrahydrobiopterin-4a-carbinolamine dehydratase | Tetrahydrobiopterin-4a-carbinolamine_C9H15N5O4 -> 6,7-Dihydrobiopterin + H2O_H2O | cytosol | 4.2.1.96 | - | -
ISO_489: L-Tryptophan,tetrahydrobiopterin:oxygen oxidoreductase (5-hydroxylating) | Tetrahydrobiopterin_C9H15N5O3 + L-Tryptophan_C11H12N2O2 + O2_O2 -> Tetrahydrobiopterin-4a-carbinolamine_C9H15N5O4 + 5-Hydroxy-L-tryptophan | cytosol | 1.14.16.4 | - | -
ISO_807: L-Phenylalanine,tetrahydrobiopterin:oxygen oxidoreductase (4-hydroxylating) | Tetrahydrobiopterin_C9H15N5O3 + L-Phenylalanine_C9H11NO2 + O2_O2 -> Tetrahydrobiopterin-4a-carbinolamine_C9H15N5O4 + L-Tyrosine_C9H11NO3 | cytosol | 1.14.16.1 | - | -
ISO_11: Nicotinamide N-methyltransferase | S-Adenosyl-L-methionine_C15H23N6O5S + Nicotinamide_C6H6N2O -> S-Adenosyl-L-homocysteine_C14H20N6O5S + 1-Methylnicotinamide | cytosol | 2.1.1.1 | - | -
ISO_811 | Dolichol phosphate, human liver homolog_C1080H1758O40P10 + Dolichol phosphate, human uterine homolog_C1025H1670O40P10 + 2 UDP-N-acetyl-D-glucosamine_C17H25N3O17P2 -> N-Acetyl-D-glucosaminyldiphosphodolichol, human uterine homolog_C1105H1810N10O120P20 + 2 UMP_C9H11N2O9P + N-Acetyl-D-glucosaminyldiphosphodolichol, human liver homolog_C1160H1898N10O120P20 | cytosol | 2.7.8.15 | - | -
ISO_173: cardiolipin synthase (homo sapiens) | phosphatidylglycerol (homo sapiens)_C6H12O6PFULLRCO2FULLR2CO2 + CDP diacylglycerol (homo sapiens)_C12H17N3O11P2FULLRCO2FULLR2CO2 -> CMP_C9H12N3O8P + cardiolipin (homo sapiens)_C9H16O9P2FULLRCO2FULLR2CO2FULLRCO2FULLR2CO2 + H+_H | cytosol | - | - | -
ISO_528: cysteine oxidase | L-Cysteine_C3H7NO2S + O2_O2 -> 3-Sulfino-L-alanine + 2 H+_H | cytosol | 1.13.11.20 | - | -
ISO_494: Putrescine acetyltransferase | Acetyl-CoA_C23H34N7O17P3S + Putrescine_C4H14N2 -> Coenzyme A_C21H32N7O16P3S + H+_H + N-Acetylputrescine_C6H15N2O | cytosol | 2.3.1.57 | - | -
ISO_890: GDP-D-mannose dehydratase | GDP-D-mannose_C16H23N5O16P2 -> H2O_H2O + GDP-4-dehydro-6-deoxy-D-mannose_C16H21N5O15P2 | cytosol | 4.2.1.47 | - | -
ISO_423 | 2 GDP-D-mannose_C16H23N5O16P2 + beta-D-Mannosyldiacetylchitobiosyldiphosphodolichol, human liver homolog_C1300H2128N20O220P20 + beta-D-Mannosyldiacetylchitobiosyldiphosphodolichol, human uterine homolog_C1245H2040N20O220P20 -> 2 GDP_C10H12N5O11P2 + alpha-D-mannosyl-beta-D-mannosyl-diacylchitobiosyldiphosphodolichol, human liver homolog_C1360H2228N20O270P20 + 2 H+_H + alpha-D-mannosyl-beta-D-mannosyl-diacylchitobiosyldiphosphodolichol, human uterine homolog_C1305H2140N20O270P20 | cytosol | 2.4.1.132 | - | -
ISO_800 | 2 2-Oxoglutarate + 3-Hydroxy-L-kynurenine + L-Kynurenine_C10H12N2O3 -> 4-(2-Aminophenyl)-2,4-dioxobutanoate + 2 L-Glutamate_C5H8NO4 + 4-(2-Amino-3-hydroxyphenyl)-2,4-dioxobutanoate | cytosol | 2.6.1.7 | - | -
ISO_891: trimethyllysine dioxygenase | 2-Oxoglutarate + N6,N6,N6-Trimethyl-L-lysine_C9H20N2O2 + O2_O2 -> Succinate_C4H4O4 + CO2_CO2 + 3-Hydroxy-N6,N6,N6-trimethyl-L-lysine | cytosol | 1.14.11.8 | - | -
ISO_314 | 3 2-Oxoglutarate + 3-Hydroxy-L-kynurenine + L-2-Aminoadipate_C6H10NO4 + L-Kynurenine_C10H12N2O3 -> 4-(2-Aminophenyl)-2,4-dioxobutanoate + 2-Oxoadipate + 3 L-Glutamate_C5H8NO4 + 4-(2-Amino-3-hydroxyphenyl)-2,4-dioxobutanoate | cytosol | 2.6.1.39, 2.6.1.7 | - | -
ISO_154: Procollagen-lysine 1, 2-oxoglutarate 5-dioxygenase | Procollagen L-lysine_C7H14N3O2R2 + 2-Oxoglutarate + O2_O2 -> Procollagen 5-hydroxy-L-lysine_C6H14N2O3 + Succinate_C4H4O4 + CO2_CO2 | cytosol | 1.14.11.4 | - | -
ISO_107: guanylate cyclase | GTP_C10H12N5O14P3 -> 3',5'-Cyclic GMP_C10H11N5O7P + Diphosphate_HO7P2 | cytosol | 4.6.1.2 | - | -
ISO_242: spermine synthase | Spermidine_C7H22N3 + S-Adenosylmethioninamine_C14H24N6O3S -> 5-Methylthioadenosine + Spermine_C10H30N4 + H+_H | cytosol | 2.5.1.22 | - | -
ISO_378 | L-sulfolactate_C3H4O6S + 2 Nicotinamide adenine dinucleotide_C21H26N7O14P2 + L-Malate_C4H4O5 <-> 3-Sulfopyruvate + Oxaloacetate_C4H2O5 + 2 H+_H + 2 Nicotinamide adenine dinucleotide - reduced_C21H27N7O14P2 | mitochondria | 1.1.1.272, 1.1.1.37 | - | -
ISO_882: thioredoxin reductase (NADPH) | Nicotinamide adenine dinucleotide phosphate - reduced_C21H26N7O17P3 + H+_H + Oxidized thioredoxin_X -> Reduced thioredoxin_XH2 + Nicotinamide adenine dinucleotide phosphate_C21H25N7O17P3 | mitochondria | 1.8.1.9 | - | -
ISO_348: superoxide dismutase | 2 Superoxide anion_O2 + 2 H+_H -> Hydrogen peroxide_H2O2 + O2_O2 | mitochondria | 1.15.1.1 | - | -
ISO_758: glutathione peroxidase, mitochondria | Hydrogen peroxide_H2O2 + 2 Reduced glutathione_C10H16N3O6S <-> 2 H2O_H2O + Oxidized glutathione_C20H30N6O12S2 | mitochondria | 1.11.1.9 | - | -
ISO_798: ADPribose diphosphatase (mitochondrial) | H2O_H2O + ADPribose_C15H21N5O14P2 -> AMP_C10H12N5O7P + alpha-D-Ribose 5-phosphate_C5H9O8P + 2 H+_H | mitochondria | 3.6.1.13 | - | -
ISO_637: adentylate kinase (GTP) | GTP_C10H12N5O14P3 + AMP_C10H12N5O7P <-> ADP_C10H12N5O10P2 + GDP_C10H12N5O11P2 | mitochondria | - | - | -
ISO_742 | 2 Mesaconate_C5H4O4 + 6 Coenzyme A_C21H32N7O16P3S + 3 ATP_C10H12N5O13P3 + 3 GTP_C10H12N5O14P3 + 2 Itaconate_C5H4O4 + 2 Succinate_C4H4O4 <-> 2 Itaconyl-CoA_C26H35N7O19P3S + 2 Succinyl-CoA_C25H35N7O19P3S + 2 Mesaconyl-CoA_C26H35N7O19P3S + 6 Phosphate_HO4P + 3 ADP_C10H12N5O10P2 + 3 GDP_C10H12N5O11P2 | mitochondria | 6.2.1.4, 6.2.1.5 | - | -
ISO_136: methylcrotonoyl-CoA carboxylase, mitochondrial | Bicarbonate_CHO3 + 3-Methylbut-2-enoyl-CoA + ATP_C10H12N5O13P3 <-> Phosphate_HO4P + ADP_C10H12N5O10P2 + 3-Methylglutaconyl-CoA + H+_H | mitochondria | 6.4.1.4 | - | -
ISO_251 | dUDP_C9H11N2O11P2 + dTDP_C10H13N2O11P2 + IDP_C10H11N4O11P2 + CDP_C9H12N3O11P2 + GDP_C10H12N5O11P2 + UDP_C9H11N2O12P2 + dIDP_C10H11N4O10P2 + dGDP_C10H12N5O10P2 + 10 ATP_C10H12N5O13P3 + dCDP_C9H12N3O10P2 + dADP_C10H12N5O9P2 <-> dCTP_C9H12N3O13P3 + GTP_C10H12N5O14P3 + dTTP_C10H13N2O14P3 + CTP_C9H12N3O14P3 + dATP_C10H12N5O12P3 + 10 ADP_C10H12N5O10P2 + UTP_C9H11N2O15P3 + ITP_C10H11N4O14P3 + dITP_C10H11N4O13P3 + dGTP_C10H12N5O13P3 + dUTP_C9H11N2O14P3 | mitochondria | 2.7.4.6 | - | -
ISO_511: ATP Creatine kinase | Creatine_C4H9N3O2 + ATP_C10H12N5O13P3 <-> ADP_C10H12N5O10P2 + Phosphocreatine_C4H9N3O5P | mitochondria | 2.7.3.2 | - | -
ISO_553 | Mesaconate_C5H4O4 + Succinate_C4H4O4 + 3 Coenzyme A_C21H32N7O16P3S + 3 ATP_C10H12N5O13P3 + Itaconate_C5H4O4 <-> Itaconyl-CoA_C26H35N7O19P3S + Succinyl-CoA_C25H35N7O19P3S + Mesaconyl-CoA_C26H35N7O19P3S + 3 Phosphate_HO4P + 3 ADP_C10H12N5O10P2 | mitochondria | 6.2.1.5 | - | -
ISO_433 | 5,10-Methenyltetrahydrofolate + H2O_H2O + Formate_CH1O2 + ATP_C10H12N5O13P3 + 5,6,7,8-Tetrahydrofolate + 5,10-Methylenetetrahydrofolate + Nicotinamide adenine dinucleotide phosphate_C21H25N7O17P3 <-> 5,10-Methenyltetrahydrofolate + Phosphate_HO4P + ADP_C10H12N5O10P2 + 2 10-Formyltetrahydrofolate + Nicotinamide adenine dinucleotide phosphate - reduced_C21H26N7O17P3 + H+_H | mitochondria | 1.5.1.5, 3.5.4.9, 6.3.4.3 | - | -
ISO_88 | 5,10-Methenyltetrahydrofolate + H2O_H2O + 2 5,10-Methylenetetrahydrofolate + Nicotinamide adenine dinucleotide_C21H26N7O14P2 + Nicotinamide adenine dinucleotide phosphate_C21H25N7O17P3 <-> 2 5,10-Methenyltetrahydrofolate + 10-Formyltetrahydrofolate + Nicotinamide adenine dinucleotide phosphate - reduced_C21H26N7O17P3 + H+_H + Nicotinamide adenine dinucleotide - reduced_C21H27N7O14P2 | mitochondria | 1.5.1.5, 3.5.4.9 | - | -
ISO_49: _5-aminolevulinate synthase | Succinyl-CoA_C25H35N7O19P3S + Glycine_C2H5NO2 + H+_H -> 5-Amino-4-oxopentanoate + Coenzyme A_C21H32N7O16P3S + CO2_CO2 | mitochondria | 2.3.1.37 | - | -
ISO_788: carboxylic acid dissociation | H2O_H2O + CO2_CO2 <-> carbonic acid_H2CO3 | mitochondria | 4.2.1.1 | - | -
ISO_866: Isocitrate dehydrogenase (NADP+) | Isocitrate_C6H5O7 + Nicotinamide adenine dinucleotide phosphate_C21H25N7O17P3 <-> CO2_CO2 + 2-Oxoglutarate + Nicotinamide adenine dinucleotide phosphate - reduced_C21H26N7O17P3 | mitochondria | 1.1.1.42 | - | -
ISO_325 | 2-Oxoadipate + 3 Coenzyme A_C21H32N7O16P3S + 2-Oxoglutarate + Pyruvate_C3H3O3 + 3 Nicotinamide adenine dinucleotide_C21H26N7O14P2 -> Acetyl-CoA_C23H34N7O17P3S + Succinyl-CoA_C25H35N7O19P3S + 3 CO2_CO2 + Glutaryl-CoA_C26H37N7O19P3S + 3 Nicotinamide adenine dinucleotide - reduced_C21H27N7O14P2 | mitochondria | 1.2.4.2, 1.2.4.1 | - | -
ISO_723: N-acteylglutamate synthase, mitochondrial | Acetyl-CoA_C23H34N7O17P3S + L-Glutamate_C5H8NO4 -> N-Acetyl-L-glutamate_C7H9NO5 + Coenzyme A_C21H32N7O16P3S + H+_H | mitochondria | 2.3.1.1 | - | -
ISO_675 | Propionate (n-C3:0)_C3H5O2 + Acetate_C2H3O2 + 2 Coenzyme A_C21H32N7O16P3S + 2 ATP_C10H12N5O13P3 -> Acetyl-CoA_C23H34N7O17P3S + Propanoyl-CoA_C24H36N7O17P3S + 2 AMP_C10H12N5O7P + 2 Diphosphate_HO7P2 | mitochondria | 6.2.1.17, 6.2.1.1 | - | -
ISO_533: Hydroxymethylglutaryl CoA synthase (ir) | H2O_H2O + Acetoacetyl-CoA_C25H36N7O18P3S + Acetyl-CoA_C23H34N7O17P3S -> Coenzyme A_C21H32N7O16P3S + Hydroxymethylglutaryl-CoA_C27H39N7O20P3S + H+_H | mitochondria | 4.1.3.5 | - | -
ISO_211: Malonyl-CoA-ACP transacylase, mitochondrial | Malonyl-CoA_C24H33N7O19P3S + acyl carrier protein_C11H21N2O7PRS <-> Coenzyme A_C21H32N7O16P3S + Malonyl-[acyl-carrier protein]_C14H22N2O10PRS | mitochondria | 2.3.1.39 | - | -
ISO_153 | 3-Methyl-2-oxobutanoate + 3 Coenzyme A_C21H32N7O16P3S + 4-Methyl-2-oxopentanoate + (S)-3-Methyl-2-oxopentanoate_C6H9O3 + 3 Nicotinamide adenine dinucleotide_C21H26N7O14P2 -> Isobutyryl-CoA_C25H38N7O17P3S + Isovaleryl-CoA_C26H40N7O17P3S + 2-Methylbutanoyl-CoA + 3 CO2_CO2 + 3 Nicotinamide adenine dinucleotide - reduced_C21H27N7O14P2 | mitochondria | 1.2.1.25 | - | -
ISO_903 | 2-Methylbutanoyl-CoA + Butanoyl-CoA_C25H38N7O17P3S + Propanoyl-CoA_C24H36N7O17P3S + 3 Flavin adenine dinucleotide oxidized_C27H31N9O15P2 -> 3 Flavin adenine dinucleotide reduced_C27H33N9O15P2 + trans-2-Methylbut-2-enoyl-CoA_C26H38N7O17P3S + Propenoyl-CoA_C24H34N7O17P3S + Crotonoyl-CoA_C25H36N7O17P3S | mitochondria | 1.3.99.12, 1.3.99.3, 1.3.99.2 | - | -
ISO_440: _3-hydroxybutyryl-CoA dehydratase, mitochondrial | H2O_H2O + Crotonoyl-CoA_C25H36N7O17P3S <-> (R)-3-Hydroxybutanoyl-CoA_C25H38N7O18P3S | mitochondria | 4.2.1.55 | - | -
ISO_305 | H2O_H2O + Propenoyl-CoA_C24H34N7O17P3S -> 3-Hydroxypropionyl-CoA | mitochondria | 2.3.1.9, 1.1.1.35, 4.2.1.17 | - | -
ISO_478 | H2O_H2O + Propenoyl-CoA_C24H34N7O17P3S -> 3-Hydroxypropionyl-CoA | mitochondria | 4.2.1.17 | - | -
ISO_404 | Stearoyl-CoA (n-C18:0CoA)_C39H66N7O17P3S + C20:4-CoA_C41H62N7O17P3S + trans-Octadec-2-enoyl-CoA_C39H64N7O17P3S + 2 Palmitoyl-CoA (n-C16:0CoA)_C37H62N7O17P3S + dihomo-gamma-linolenyl coenzyme A_C41H64N7O17P3S + Hexadecenoyl-CoA (n-C16:1CoA)_C37H60N7O17P3S + 111 H2O_H2O + stearidonyl coenzyme A_C39H58N7O17P3S + eicosatetranoyl coenzyme A_C41H62N7O17P3S + arachidyl coenzyme A_C41H70N7O17P3S + 2-Methylbutanoyl-CoA + adrenyl coenzyme A_C43H66N7O17P3S + Octanoyl-CoA (n-C8:0CoA)_C29H46N7O17P3S + 2 cervonyl coenzyme A_C43H62N7O17P3S + alpha-Linolenoyl-CoA_C39H60N7O17P3S + Octadecenoyl-CoA (n-C18:1CoA)_C39H64N7O17P3S + 4,8 dimethylnonanoyl-CoA_C32H54N7O17P3S + Butanoyl-CoA_C25H38N7O17P3S + trans-Hexadec-2-enoyl-CoA_C37H60N7O17P3S + linoelaidyl coenzyme A_C39H62N7O17P3S + timnodonyl coenzyme A_C41H60N7O17P3S + pentadecanoyl Coenzyme A_C36H60N7O17P3S + vaccenyl coenzyme A_C39H64N7O17P3S + linoleic coenzyme A_C39H62N7O17P3S + Propanoyl-CoA_C24H36N7O17P3S + heptadecanoyl coa_C38H64N7O17P3S + 111 Coenzyme A_C21H32N7O16P3S + Isobutyryl-CoA_C25H38N7O17P3S + Tetradecanoyl-CoA (n-C14:0CoA)_C35H58N7O17P3S + 2 docosa-4,7,10,13,16-pentaenoyl coenzyme A_C43H64N7O17P3S + gamma-linolenoyl-CoA_C39H60N7O17P3S + 78 Flavin adenine dinucleotide oxidized_C27H31N9O15P2 + 111 Nicotinamide adenine dinucleotide_C21H26N7O14P2 + 3 O2_O2 -> Stearoyl-CoA (n-C18:0CoA)_C39H66N7O17P3S + C20:4-CoA_C41H62N7O17P3S + Palmitoyl-CoA (n-C16:0CoA)_C37H62N7O17P3S + 78 Flavin adenine dinucleotide reduced_C27H33N9O15P2 + trans-2-Methylbut-2-enoyl-CoA_C26H38N7O17P3S + 2 stearidonyl coenzyme A_C39H58N7O17P3S + Propenoyl-CoA_C24H34N7O17P3S + 11 Octanoyl-CoA (n-C8:0CoA)_C29H46N7O17P3S + Crotonoyl-CoA_C25H36N7O17P3S + 2-Methylprop-2-enoyl-CoA + 116 Acetyl-CoA_C23H34N7O17P3S + 3 Hydrogen peroxide_H2O2 + 2 timnodonyl coenzyme A_C41H60N7O17P3S + 2 Propanoyl-CoA_C24H36N7O17P3S + 2 gamma-linolenoyl-CoA_C39H60N7O17P3S + 111 H+_H + 2,6 dimethylheptanoyl-CoA_C30H52N7O17P3S + 111 Nicotinamide adenine dinucleotide - reduced_C21H27N7O14P2 | mitochondria | 1.3.99.12, 1.3.99.3, 1.3.99.2 | - | -
ISO_130 | 2 Acetyl-CoA_C23H34N7O17P3S + 2-Methyl-3-acetoacetyl-CoA + Coenzyme A_C21H32N7O16P3S <-> Acetoacetyl-CoA_C25H36N7O18P3S + Acetyl-CoA_C23H34N7O17P3S + Coenzyme A_C21H32N7O16P3S + Propanoyl-CoA_C24H36N7O17P3S | mitochondria | 2.3.1.9 | - | -
ISO_119 | Acetoacetyl-CoA_C25H36N7O18P3S + Nicotinamide adenine dinucleotide_C21H26N7O14P2 + (S)-3-Hydroxy-2-methylbutyryl-CoA_C26H40N7O18P3S + H+_H + Nicotinamide adenine dinucleotide - reduced_C21H27N7O14P2 <-> (S)-3-Hydroxybutanoyl-CoA_C25H38N7O18P3S + 2-Methyl-3-acetoacetyl-CoA + Nicotinamide adenine dinucleotide_C21H26N7O14P2 + H+_H + Nicotinamide adenine dinucleotide - reduced_C21H27N7O14P2 | mitochondria | 1.1.1.35 | - | -
ISO_585: _3-hydroxyacyl-CoA dehydrogenase (acetoacetyl-CoA) (mitochondria) | Acetoacetyl-CoA_C25H36N7O18P3S + H+_H + Nicotinamide adenine dinucleotide - reduced_C21H27N7O14P2 <-> (S)-3-Hydroxybutanoyl-CoA_C25H38N7O18P3S + Nicotinamide adenine dinucleotide_C21H26N7O14P2 | mitochondria | 1.1.1.35 | - | -
ISO_720: (R)-3-Hydroxybutanoate:NAD+ oxidoreductase | (R)-3-Hydroxybutanoate_C4H7O3 + Nicotinamide adenine dinucleotide_C21H26N7O14P2 <-> Acetoacetate_C4H5O3 + H+_H + Nicotinamide adenine dinucleotide - reduced_C21H27N7O14P2 | mitochondria | 1.1.1.30 | - | -
ISO_155: _3-oxoacid CoA-transferase | Succinyl-CoA_C25H35N7O19P3S + Acetoacetate_C4H5O3 <-> Acetoacetyl-CoA_C25H36N7O18P3S + Succinate_C4H4O4 | mitochondria | 2.8.3.5 | - | -
ISO_812 | Mesaconate_C5H4O4 + 3 GTP_C10H12N5O14P3 + Succinate_C4H4O4 + 3 Coenzyme A_C21H32N7O16P3S + Itaconate_C5H4O4 <-> Itaconyl-CoA_C26H35N7O19P3S + Succinyl-CoA_C25H35N7O19P3S + Mesaconyl-CoA_C26H35N7O19P3S + 3 Phosphate_HO4P + 3 GDP_C10H12N5O11P2 | mitochondria | 6.2.1.4 | - | -
ISO_626: methylmalonyl-CoA mutase | (R)-Methylmalonyl-CoA_C25H35N7O19P3S <-> Succinyl-CoA_C25H35N7O19P3S | mitochondria | 5.4.99.2 | - | -
ISO_202 | Succinyl-CoA_C25H35N7O19P3S + Glycine_C2H5NO2 + H+_H -> 5-Amino-4-oxopentanoate + CO2_CO2 + Coenzyme A_C21H32N7O16P3S | mitochondria | 2.3.1.37, 2.3.1.29 | - | -
ISO_686 | R total carnitine_CO2FULLRC7H14NO2 + arachidyl carnitine_C27H53NO4 + Linoelaidyl carnitine_C25H45NO4 + Timnodonyl carnitine_C27H43NO4 + gamma-linolenyl carnitine_C25H43NO4 + R total 2 carnitine_CO2FULLR2C7H14NO2 + Elaidic carnitine_C25H47NO4 + stearoylcarnitine_C25H49NO4 + cervonyl carnitine_C29H45NO4 + Hexadecenoyl carnitine_C23H43NO4 + heptadecanoyl carnitine_C24H47NO4 + hexacosanoyl carnitine_C33H65NO4 + clupanodonyl carnitine_C29H47NO4 + Nervonyl carnitine_C31H59NO4 + Adrenyl carnitine_C29H49NO4 + Eicosatetranoyl carnitine_C27H45NO4 + L-Palmitoylcarnitine_C23H45NO4 + stearidonyl carnitine_C25H41NO4 + tetracosapentaenoyl carnitine_C31H51NO4 + lignoceryl carnitine_C31H61NO4 + tetradecanoyl carnitine_C21H41NO4 + pendtadenoyl carnitine_C22H43NO4 + C20:4 carnitine_C27H45NO4 + 33 Coenzyme A_C21H32N7O16P3S + R total 3 carnitine_CO2FULLR3C7H14NO2 + docosa-4,7,10,13,16-pentaenoyl carnitine_C29H47NO4 + alpha-linolenyl carnitine_C25H43NO4 + tetracosapentaenoyl carnitine_C31H51NO4 + octadecenoyl carnitine_C25H47NO4 + dihomo-gamma-linolenyl carnitine_C27H47NO4 + Tetracosatetraenoyl carnitine_C31H53NO4 + Linoleyl carnitine_C25H45NO4 + Vaccenyl carnitine_C25H47NO4 + trans-Hexadec-2-enoyl carnitine_C23H43NO4 -> Stearoyl-CoA (n-C18:0CoA)_C39H66N7O17P3S + C20:4-CoA_C41H62N7O17P3S + trans-Octadec-2-enoyl-CoA_C39H64N7O17P3S + Palmitoyl-CoA (n-C16:0CoA)_C37H62N7O17P3S + dihomo-gamma-linolenyl coenzyme A_C41H64N7O17P3S + Hexadecenoyl-CoA (n-C16:1CoA)_C37H60N7O17P3S + stearidonyl coenzyme A_C39H58N7O17P3S + eicosatetranoyl coenzyme A_C41H62N7O17P3S + arachidyl coenzyme A_C41H70N7O17P3S + adrenyl coenzyme A_C43H66N7O17P3S + tetracosapentaenoyl coenzyme A, n-3_C45H68N7O17P3S + nervonyl coenzyme A_C45H76N7O17P3S + cervonyl coenzyme A_C43H62N7O17P3S + lignocericyl coenzyme A_C45H78N7O17P3S + alpha-Linolenoyl-CoA_C39H60N7O17P3S + Octadecenoyl-CoA (n-C18:1CoA)_C39H64N7O17P3S + trans-Hexadec-2-enoyl-CoA_C37H60N7O17P3S + Hexacosanoyl-CoA (n-C26:0CoA)_C47H82N7O17P3S + linoelaidyl coenzyme A_C39H62N7O17P3S + timnodonyl coenzyme A_C41H60N7O17P3S + tetracosatetraenoyl coenzyme A_C45H70N7O17P3S + vaccenyl coenzyme A_C39H64N7O17P3S + pentadecanoyl Coenzyme A_C36H60N7O17P3S + R total 3 Coenzyme A_CO2FULLR3C21H31N7O15P3S + linoleic coenzyme A_C39H62N7O17P3S + heptadecanoyl coa_C38H64N7O17P3S + R total Coenzyme A_CO2FULLRC21H31N7O15P3S + Tetradecanoyl-CoA (n-C14:0CoA)_C35H58N7O17P3S + R total 2 coenzyme A_CO2FULLR2C21H31N7O15P3S + docosa-4,7,10,13,16-pentaenoyl coenzyme A_C43H64N7O17P3S + gamma-linolenoyl-CoA_C39H60N7O17P3S + 33 L-Carnitine_C7H15NO3 + tetracosapentaenoyl coenzyme A, n-6_C45H68N7O17P3S + clupanodonyl CoA_C43H64N7O17P3S | mitochondria | - | - | -